AGORA2 Escherichia coli SCI 07: genome-scale metabolic model of Escherichia coli SCI 07 (version 2.01)
AGORA2 reconstructs the metabolism of human-associated microbes: drafts from KBase/ModelSEED refined with the DEMETER pipeline (Heinken et al. 2023, PMID 36658342).

The model has 3140 reactions, 2564 metabolites and 943 genes. Metabolites by compartment: cytosol 1476, extracellular space 544, periplasm 544.

Subsystems (reactions, genes):
- Transport, periplasmatic: 1124, 0
- Exchange/demand reaction: 566, 103
- Glycerophospholipid metabolism: 190, 27
- Drug metabolism: 182, 4
- Fatty acid synthesis: 127, 11
- Nucleotide interconversion: 77, 50
- Cell wall biosynthesis: 37, 22
- Reactions with no subsystem: 36, 12
- Arginine and proline metabolism: 34, 33
- Glycolysis/gluconeogenesis: 33, 43
- Lipopolysaccharide biosynthesis: 30, 21
- Valine, leucine, and isoleucine metabolism: 29, 29
- Ubiquinone and other terpenoid-quinone biosynthesis: 28, 17
- Pentose phosphate pathway: 28, 28
- Citric acid cycle: 25, 40
- Pyruvate metabolism: 24, 43
- Folate metabolism: 24, 19
- Pyrimidine synthesis: 23, 17
- Glycine, serine, alanine, and threonine metabolism: 22, 28
- Vitamin B12 metabolism: 21, 13
- Methionine and cysteine metabolism: 20, 22
- Starch and sucrose metabolism: 20, 14
- Fructose and mannose metabolism: 19, 18
- Peptide metabolism: 18, 8
- NAD metabolism: 18, 19
- Pentose and glucuronate interconversions: 17, 21
- Biotin metabolism: 17, 9
- Terpenoid backbone biosynthesis: 16, 9
- Lysine metabolism: 15, 13
- Purine catabolism: 15, 19
- Phenylalanine metabolism: 15, 20
- Vitamin B6 metabolism: 14, 14
- Thiamine metabolism: 14, 14
- Vitamin B2 metabolism: 14, 16
- Glyoxylate and dicarboxylate metabolism: 14, 27
- Aminosugar metabolism: 13, 14
- Purine synthesis: 13, 11
- Propanoate metabolism: 12, 17
- CoA synthesis: 12, 10
- Histidine metabolism: 12, 9
- Pyrimidine catabolism: 12, 10
- Tryptophan metabolism: 11, 13
- Galactose metabolism: 11, 14
- Glutamate metabolism: 10, 14
- Fatty acid oxidation: 10, 8
- Alanine and aspartate metabolism: 10, 14
- Heme synthesis: 9, 8
- Butanoate metabolism: 8, 9
- Glutathione metabolism: 8, 13
- Sulfur metabolism: 8, 10
- Urea cycle: 7, 10
- Ascorbate and aldarate metabolism: 6, 4
- Tyrosine metabolism: 6, 9
- Unassigned: 5, 5
- Nucleotide salvage pathway: 4, 4
- Others: 4, 4
- Cholesterol metabolism: 4, 3
- Bile acid metabolism: 3, 0
- Tetrahydrobiopterin metabolism: 3, 2
- Plant polysaccharide degradation: 3, 1
- Inositol phosphate metabolism: 3, 1
- Nitrogen metabolism: 3, 2
- ROS detoxification: 3, 6
- Aminobenzoate degradation: 2, 2
- Beta-alanine metabolism: 2, 2
- Biosynthesis of siderophore group nonribosomal peptides: 2, 4
- Nucleotide sugar metabolism: 2, 3
- tRNA Charging: 2, 2
- Carbon fixation pathways in prokaryotes: 1, 2
- Benzoate degradation: 1, 0
- Methane metabolism: 1, 1
- Transport, extracellular: 1, 0
- Heparan sulfate degradation: 1, 1
- Miscellaneous: 1, 1
- Squalene and cholesterol synthesis: 1, 1
- Oxidative phosphorylation: 1, 1
- Lipoate metabolism: 1, 2
- Selenoamino acid metabolism: 1, 1
- Naphthalene degradation: 1, 3